Miscellaneous in Homo sapiens
Subsystem of Context-specific HBEC model from Recon3D via FASTCORE (MSBIDynamics/HMPV-Host-VBOF), a genome-scale metabolic model of Homo sapiens. It holds 128 reactions and 543 genes.

reaction | equation | compartment | EC | gene rule | PMID
Catalase A, Peroxisomal | 2 Hydrogen Peroxide → Oxygen + 2 H2O | peroxisome | 1.11.1.6 | CAT | 18634816, 18634817
Inorganic Triphosphatase | H2O + Triphosphate → H+ + Orthophosphate + Diphosphate | cytoplasm | 3.6.1.25 | - | 14802382
Inorganic Diphosphatase, Endoplasmic Reticulum | H2O + Diphosphate → H+ + 2 Orthophosphate | endoplasmic_reticulum | 3.6.1.1 | G6PC1 or G6PC3 or G6PC2 | -
Peroxidase (Multiple Substrates) | Hydrogen Peroxide + Methanol → 2 H2O + Formaldehyde | cytoplasm | 1.11.1.7 | EPX or PRDX6 | 10464338
S- (Hydroxymethyl)Glutathione Synthase | Reduced Glutathione + Formaldehyde ⇌ Hydroxymethylglutathione | cytoplasm | 4.4.1.22 | - | -
S- (Hydroxymethyl)Glutathione Dehydrogenase | NAD+ + Hydroxymethylglutathione ⇌ H+ + NADH + S-Formylglutathionate | cytoplasm | 1.1.1.284 | ADH5 | 18288723
Alcohol Dehydrogenase (Methanol) | NAD+ + Methanol ⇌ H+ + NADH + Formaldehyde | cytoplasm | 1.1.1.1 | ADH1A or ADH7 or ADH6 or (ADH1B and ADH1A) or (ADH1B and ADH1C) or ADH5 or ADH4 or (ADH1C and ADH1A) or ADH1B or ADHFE1 or PTGR3 or ADH1C or PTGR3 | 11128434, 11762128, 12592711, 9806434
Thioredoxin (Ubiquinone 10) Reductase (NADPH) | H+ + NADPH + Ubiquinone-10 → NADP+ + Ubiquinol-10 | cytoplasm | 1.8.1.9 | TXNRD1 or TXNRD1 or TXNRD1 or TXNRD1 | 12435734, 8577704, 8999974
Thioredoxin (Ubiquinone 10) Reductase (NADH) | H+ + NADH + Ubiquinone-10 → NAD+ + Ubiquinol-10 | cytoplasm | 1.8.1.9 | TXNRD1 or TXNRD1 or TXNRD1 or TXNRD1 | 12435734, 8577704, 8999974
Acetate:Coa Ligase (AMP-Forming) | H+ + ATP + Acetate → Diphosphate + Acetyl Adenylate | cytoplasm | 6.2.1.1 | ACSS2 or ACSS1 | 10843999, 14086739, 238571, 2901103
Acetyl Adenylate:Coa Ligase (AMP-Forming) | CoA + Acetyl Adenylate → H+ + Acetyl Coenzyme A + AMP | cytoplasm | 6.2.1.1 | ACSS2 or ACSS1 | 10843999, 14086739, 238571, 2901103
Succinyl Coenzyme A:Glycine C-Succinyl-Transferase (Decarboxylating) | Glycine + Succinyl Coenzyme A ⇌ CoA + 2-Amino-3-Oxoadipate | mitochondrion | 2.3.1.37 | ALAS1 or ALAS2 | 7592562
Succinyl Coenzyme A:Glycine C-Succinyl-Transferase (Decarboxylating) | H+ + 2-Amino-3-Oxoadipate ⇌ CO2 + 5-Amino-4-Oxopentanoate | mitochondrion | 2.3.1.37 | ALAS1 or ALAS2 | 7592562
Glycerol:NADP+ Oxidoreductase | NADP+ + Glycerol → H+ + NADPH + D-Glyceraldehyde | mitochondrion | 1.1.1.72 | AKR1B1 or AKR1A1 | 11716357, 6753936, 6815419, 8916913, 9693960
D-Glyceraldehyde:NAD+ Oxidoreductase | H2O + NAD+ + D-Glyceraldehyde → 2 H+ + NADH + D-Glycerate | mitochondrion | 1.2.1.3 | ALDH3A2 or ALDH2 or ALDH1B1 or ALDH9A1 or ALDH7A1 | 12705826, 170276, 6189823, 6285247, 8155713
ATP:(R)-Glycerate 3-Phosphotransferase | ATP + D-Glycerate → H+ + ADP + 3-Phospho-D-Glycerate | mitochondrion | 2.7.1.31 | GLYCTK | 16753811, 216417, 2537226, 6252205
Citrate Hydro-Lyase | Citrate ⇌ H2O + Cis-Aconitate | mitochondrion | 4.2.1.4 | ACO2 or ACO1 | 15263083, 16511074
Isocitrate Hydro-Lyase | Isocitric Acid ⇌ H2O + Cis-Aconitate | mitochondrion | 4.2.1.3 | ACO2 or ACO1 | 15263083, 16511074
Propanoate:Coa Ligase (AMP-Forming) | H+ + ATP + Propionate → Diphosphate + Propinol Adenylate | mitochondrion | 2.7.7.12 | ACSS3 or ACSS2 or ACSS1 | 10843999, 1924964, 2009071, 2884217, 7341659
Propinol Adenylate:Coa Ligase (AMP-Forming) | CoA + Propinol Adenylate → H+ + Propanoyl Coenzyme A + AMP | mitochondrion | 6.2.1.17 | ACSS3 or ACSS2 or ACSS1 | 10843999, 1924964, 2009071, 2884217, 7341659
Propanoyl Coenzyme A: (Acceptor) 2, 3-Oxidoreductase | Propanoyl Coenzyme A + Ubiquinone-10 → Ubiquinol-10 + Acryloyl Coenzyme A | mitochondrion | 1.3.99.3 | ACADM | 10502673, 3597357, 4062874
Lactose 6-Phosphate Galactohydrolase | H2O + Lactose-6P → Orthophosphate + Lactose | extracellular | 3.2.1.23 | GLB1 | 3109378
Pyruvate:[Dihydrolipoyllysine-Residue Acetyltransferase]-Lipoyllysine 2-Oxidoreductase (Decarboxylating, Acceptor-Acetylating) | H+ + Pyruvate + Lipoamide → CO2 + S-Acetyldihydrolipoamide | mitochondrion | 1.2.4.1 | (PDHA1 and PDHB) or PDHA2 | 18032470, 2323578, 2748588
Acetyl Coenzyme A:Enzyme N6- (Dihydrolipoyl)Lysine S-Acetyltransferase | CoA + S-Acetyldihydrolipoamide → Acetyl Coenzyme A + Dihydrolipoamide | mitochondrion | 2.3.1.12 | DLAT | 12108679, 14741190
Succinyl Coenzyme A:Enzyme N6- (Dihydrolipoyl)Lysine S-Succinyltransferase | Succinyl Coenzyme A + Dihydrolipoamide ⇌ CoA + S-Succinyldihydrolipoamide | mitochondrion | 2.3.1.61 | DLST | 8076640, 9620315
2-Oxoglutarate Dehydrogenase E1 Component | Lipoamide + 3-Carboxy-1-Hydroxypropyl-Thpp ⇌ Thiamine Diphosphate + S-Succinyldihydrolipoamide | mitochondrion | 1.2.4.2 | OGDH | 10676873
2-Oxoglutarate Dehydrogenase E1 Component | H+ + 2-Oxoglutarate + Thiamine Diphosphate → CO2 + 3-Carboxy-1-Hydroxypropyl-Thpp | mitochondrion | 1.2.4.2 | OGDH | 10676873, 3207422
4-Methyl-2-Oxopentanoate:[Dihydrolipoyllysine-Residue (2-Methylpropanoyl)Transferase] Lipoyllysine 2-Oxidoreductase (Decarboxylating, Acceptor-2-Methylpropanoylating) | H+ + 4-Methyl-2-Oxopentanoate + Lipoamide → CO2 + S-(3-Methylbutanoyl)-Dihydrolipoamide | mitochondrion | 1.2.4.4 | BCKDHA and BCKDHB and TMEM91 | 11839747, 12387880, 15576032
3-Methylbutanoyl Coenzyme A:Enzyme N6- (Dihydrolipoyl)Lysine S- (3-Methylbutanoyl)Transferase Valine, Leucine And Isoleucine Degradation | CoA + S-(3-Methylbutanoyl)-Dihydrolipoamide → Isovaleryl Coenzyme A + Dihydrolipoamide | mitochondrion | 2.3.1.168 | DBT | 1943690
ATP:Sedoheptulose 7-Phosphate 1-Phosphotransferase | ATP + Sedoheptulose 7-Phosphate ⇌ H+ + ADP + Sedoheptulose 1,7-Bisphosphate | cytoplasm | 2.7.1.11 | PFKL | 4084320, 4272358
Sedoheptulose 1, 7-Bisphosphate D-Glyceraldehyde-3-Phosphate-Lyase Carbon Fixation | Sedoheptulose 1,7-Bisphosphate ⇌ Dihydroxyacetone Phosphate + D-Erythrose 4-Phosphate | cytoplasm | 4.1.2.13 | ALDOC or ALDOB or ALDOA | 10214945, 2198022, 4052378, 4084320, 6952783
UTP:Sedoheptulose 7-Phosphate 1-Phosphotransferase | Uridine-5'-TrIphosphate + Sedoheptulose 7-Phosphate ⇌ H+ + Uridine Diphosphate + Sedoheptulose 1,7-Bisphosphate | cytoplasm | 2.7.1.11 | PFKL | 11945275
Isocitrate:NADP+ Oxidoreductase (Decarboxylating) | NADP+ + Isocitric Acid → H+ + NADPH + Oxalosuccinate | mitochondrion | 1.1.1.42 | IDH1 or IDH2 | 10521434, 16489927, 9866202
Oxalosuccinate:NADP+ Oxidoreductase (Decarboxylating) | H+ + Oxalosuccinate → 2-Oxoglutarate + CO2 | mitochondrion | 1.1.1.42 | (IDH3G and IDH3B and IDH3A) or IDH1 or IDH2 | 16489927, 9866202
2-Oxoglutarate:[Dihydrolipoyllysine-Residue Succinyltransferase]-Lipoyllysine 2-Oxidoreductase (Decarboxylating, Acceptor-Succinylating) | H+ + 2-Oxoglutarate + Lipoamide → CO2 + S-Succinyldihydrolipoamide | mitochondrion | 1.2.4.2 | OGDH | 10676873
Ec:1.1.1.42 | NAD+ + Isocitric Acid ⇌ H+ + NADH + Oxalosuccinate | mitochondrion | 1.1.1.42 | (IDH3G and IDH3B and IDH3A) or IDH1 or IDH2 | 10521434, 16489927, 18484410, 9866202
Isocitrate:NADP+ Oxidoreductase (Decarboxylating) | NADP+ + Isocitric Acid ⇌ H+ + NADPH + Oxalosuccinate | peroxisome | 1.1.1.42 | IDH1 or IDH2 | 10521434, 16489927, 9866202
Oxalosuccinate:NADP+ Oxidoreductase (Decarboxylating) | H+ + Oxalosuccinate → 2-Oxoglutarate + CO2 | peroxisome | 1.1.1.42 | IDH1 or IDH2 | 16489927, 9866202
2-Oxoadipate:Lipoamde 2-Oxidoreductase (Decarboxylating And Acceptor-Succinylating) Lysine Degradation | H+ + 2-Oxoadipate + Lipoamide → CO2 + S-Glutaryldihydrolipoamide | mitochondrion | 1.2.4.2 | OGDH | 10676873
Glutaryl Coenzyme A:Dihydrolipoamide S-Succinyltransferase Lysine Degradation | CoA + S-Glutaryldihydrolipoamide → Glutaryl Coenzyme A + Dihydrolipoamide | mitochondrion | 2.3.1.61 | DLST | 9620315
Phenylacetaldehyde:NAD+ Oxidoreductase Phenylalanine Metabolism Styrene Degradation | H2O + NAD+ + Phenylacetaldehyde → 2 H+ + NADH + Phenylacetate | mitochondrion | 1.2.1.5 | ALDH3B1 or ALDH3A1 or ALDH3B2 or ALDH1A3 | 15230339
Aldehyde:NADP+ Oxidoreductase Phenylalanine Metabolism | H2O + NADP+ + Phenylacetaldehyde → 2 H+ + NADPH + Phenylacetate | mitochondrion | 1.2.1.5 | ALDH3B1 or ALDH3A1 or ALDH3B2 or ALDH1A3 | 17379813, 18621017
CTP:D-Tagatose 6-Phosphate 1-Phosphotransferase | Cytidine-5'-Triphosphate + D-Tagatofuranose 6-Phosphate ⇌ H+ + Cytidine-5'-DIphosphate + D-Tagatofuranose 1,6-Bisphosphate | cytoplasm | 2.7.1.11 | PFKL | 131802, 1810251, 193556, 2987258, 6091737
ITP:D-Tagatose 6-Phosphate 1-Phosphotransferase | Iinosine-5'-Triphosphate + D-Tagatofuranose 6-Phosphate ⇌ H+ + Inosine-5'-Diphosphate + D-Tagatofuranose 1,6-Bisphosphate | cytoplasm | 2.7.1.11 | PFKL | 131802, 1810251
Galactosylglycerol Galactohydrolase | H2O + Galactosylglycerol ⇌ D-Galactose + Glycerol | extracellular | 3.2.1.23 | GLA | 3569296
(S)-3-Methyl-2-Oxopentanoate:[Dihydrolipoyllysine-Residue (2-Methylpropanoyl)Transferase] Lipoyllysine 2-Oxidoreductase (Decarboxylating, Acceptor-2-Methylpropanoylating) | H+ + 3-Methyl-2-Oxopentanoate + Lipoamide → CO2 + S-(2-Methylbutanoyl)-Dihydrolipoamide | mitochondrion | 1.2.4.4 | BCKDHA and BCKDHB and TMEM91 | 11839747, 12387880, 15576032
(S)-2-Methylbutanoyl Coenzyme A:Enzyme N6- (Dihydrolipoyl)Lysine S- (2-Methylbutanoyl)Transferase Valine, Leucine And Isoleucine Degradation | CoA + S-(2-Methylbutanoyl)-Dihydrolipoamide → 2-Methylbutanoyl Coenzyme A + Dihydrolipoamide | mitochondrion | 2.3.1.168 | DBT | 1943690
(S)-3-Hydroxyhexadecanoyl Coenzyme A Hydro-Lyase | H2O + Trans-Hexadec-2-Enoyl Coenzyme A → 3S-Hydroxyhexadecanoyl Coenzyme A | mitochondrion | 4.2.1.17 | HADHA and EHHADH and ECHS1 | 8012501, 8188243
3-Ketolactose Galactohydrolase | H2O + 3-Ketolactose → D-Glucose + 3-Keto-Beta-D-Galactose | extracellular | 3.2.1.23 | GLB1 | 3109378
3, 4-Dihydroxymandelaldehyde:NAD+ Oxidoreductase Tyrosine Metabolism | H2O + NAD+ + 3,4-Dihydroxymandelaldehyde ⇌ 2 H+ + NADH + 3,4-Dihydroxymandelate | mitochondrion | 1.2.1.5 | ALDH3B1 or ALDH3A1 or ALDH3B2 or ALDH1A3 | 10424772, 11958479, 3466164
3, 4-Dihydroxymandelaldehyde:NADP+ Oxidoreductase Tyrosine Metabolism | H2O + NADP+ + 3,4-Dihydroxymandelaldehyde → 2 H+ + NADPH + 3,4-Dihydroxymandelate | mitochondrion | 1.2.1.5 | ALDH3B1 or ALDH3A1 or ALDH3B2 or ALDH1A3 | 11790142, 12604221
3-Methoxy-4-Hydroxyphenylacetaldehyde:NAD+ Oxidoreductase Tyrosine Metabolism | H2O + NAD+ + (4-Hydroxy-3-Methoxyphenyl)Acetaldehyde ⇌ 2 H+ + NADH + Homovanillate | mitochondrion | 1.2.1.5 | ALDH3B1 or ALDH3A1 or ALDH3B2 or ALDH1A3 | 17379813, 18621017
3-Methoxy-4-Hydroxyphenylacetaldehyde:NADP+ Oxidoreductase Tyrosine Metabolism | H2O + NADP+ + (4-Hydroxy-3-Methoxyphenyl)Acetaldehyde → 2 H+ + NADPH + Homovanillate | mitochondrion | 1.2.1.5 | ALDH3B1 or ALDH3A1 or ALDH3B2 or ALDH1A3 | 1898068
3-Methoxy-4-Hydroxyphenylglycolaldehyde:NAD+ Oxidoreductase Tyrosine Metabolism | H2O + NAD+ + 3-Methoxy-4-Hydroxyphenylglycolaldehyde ⇌ 2 H+ + NADH + 3-Methoxy-4-Hydroxymandelate | mitochondrion | 1.2.1.5 | ALDH3B1 or ALDH3A1 or ALDH3B2 or ALDH1A3 | 17379813, 18621017
3-Methoxy-4-Hydroxyphenylglycolaldehyde:NADP+ Oxidoreductase Tyrosine Metabolism | H2O + NADP+ + 3-Methoxy-4-Hydroxyphenylglycolaldehyde → 2 H+ + NADPH + 3-Methoxy-4-Hydroxymandelate | mitochondrion | 1.2.1.5 | ALDH3B1 or ALDH3A1 or ALDH3B2 or ALDH1A3 | 17379813, 18621017
Uroporphyrinogen I Carboxy-Lyase | 4 H+ + Uroporphyrinogeni ⇌ Coproporphyrinogen I + 4 CO2 | extracellular | 4.1.1.37 | UROD | 17360334
Spontaneous Reaction | H2O + Thiosulfate → 2 H+ + Sulfate + Hydrosulfide | cytoplasm | 1.5.1.20 | - | 1119805, 2383427
Methylsterol Monooxygenase | 2 Oxygen + H+ + NADPH + 14-Demethyllanosterol → 2 H2O + NADP+ + 4Alpha-Methylzymosterol-4-Carboxylate | endoplasmic_reticulum | 1.14.13.72 | - | 14653780, 6299366, 7430141
Sterol Esterase | H2O + Cholest-5-En-3Beta-Yl Hexadecanoate → H+ + Cholesterol + Hexadecanoate (N-C16:0) | lysosome | 3.1.1.13 | LIPA or CEL | 11230747, 8112342
Sterol Esterase | H2O + Cholest-5-En-3Beta-Yl Octadecanoate → H+ + Cholesterol + Octadecanoate (N-C18:0) | lysosome | 3.1.1.13 | LIPA or CEL | 11230747, 8112342
Sterol Esterase | H2O + Cholest-5-En-3B-Yl (9Z-Octadecenoate) → H+ + Cholesterol + Octadecenoate (N-C18:1) | lysosome | 3.1.1.13 | LIPA or CEL | 11230747, 8112342
Sterol Esterase | H2O + Cholest-5-En-3Beta-Yl (9Z,12Z-Octadecadienoate) → H+ + Cholesterol + Linoleate | lysosome | 3.1.1.13 | LIPA or CEL | 11230747, 8112342
Sterol Esterase | H2O + Cholest-5-En-3Beta-Yl (5Z,8Z,11Z,14Z-Eicosatetraenoate) → H+ + Cholesterol + Arachidonate | lysosome | 3.1.1.13 | LIPA or CEL | 11230747, 8112342
Glycerol-3-Phosphate 1-O-Acyltransferase | Palmitoyl Coenzyme A (N-C16:0 Coenzyme A) + Glycerol 3-Phosphate → CoA + 1-Hexadecanoyl-Sn-Glycero-3-Phosphate | cytoplasm | 2.3.1.15 | GPAT3 or GPAT4 | 12573444, 17170135, 17389595
Glycerol-3-Phosphate 1-O-Acyltransferase | Trans-Hexadec-2-Enoyl Coenzyme A + Glycerol 3-Phosphate → CoA + 1-(9Z-Hexadecenoyl)-Glycero-3-Phosphate | cytoplasm | 2.3.1.15 | GPAT3 or GPAT4 | 12573444, 17170135, 17389595
Glycerol-3-Phosphate 1-O-Acyltransferase | Stearoyl Coenzyme A (N-C18:0 Coenzyme A) + Glycerol 3-Phosphate → CoA + 1-Octadecanoyl-Sn-Glycero-3-Phosphate | cytoplasm | 2.3.1.15 | GPAT3 or GPAT4 | 12573444, 17170135, 17389595
Glycerol-3-Phosphate 1-O-Acyltransferase | Linoleic Coenzyme A + Glycerol 3-Phosphate → CoA + 1-(9Z,12Z-Octadecadienoyl)-Glycero-3-Phosphate | cytoplasm | 2.3.1.15 | GPAT3 or GPAT4 | 12573444, 17170135, 17389595
Glycerol-3-Phosphate 1-O-Acyltransferase | Arachidonoyl Coenzyme A + Glycerol 3-Phosphate → CoA + 1-(5Z,8Z,11Z,14Z-Eicosatetraenoyl)-Sn-Glycero-3-Phosphate | cytoplasm | 2.3.1.15 | GPAT3 or GPAT4 | 12573444, 17170135, 17389595
Amylo-1, 6-Glucosidase, 4-Alpha-Glucanotransferase | Phosphorylase-Limit Dextrin (Glycogenin-1,6{4[1,4-Glc], 4[1,4-Glc]}) → Glycogenin-G7G1 | cytoplasm | 2.4.1.25 | AGL | 12133002, 4475632, 5810070
Amylo-1, 6-Glucosidase, 4-Alpha-Glucanotransferase | H2O + Glycogenin-G7G1 → D-Glucose + Glycogen, Structure 3 (Glycogenin-7[1,4-Glc]) | cytoplasm | 3.2.1.33 | AGL | 12133002, 4475632, 5810070
D-Galactosyl-N-Acetyl-D-Galactosaminyl- (N-Acetylneuraminyl)-D- Galactosyl-D-Glucosylceramide Galactohydrolase | H2O + Gm1-Pool → D-Galactose + Gm2-Pool | extracellular | 3.2.1.23 | GLB1 | 12133002, 4475632, 5810070
Carbonic Acid Hydro-Lyase | H+ + Bicarbonate ⇌ H2O + CO2 | extracellular | 4.2.1.1 | CA12 or CA2 or CA9 or CA14 or CA6 or CA1 or CA4 or CA7 or CA8 or CA13 | 10938543, 11493685, 12713833, 12747791, 14640555, 17259996, 17504134, 17826101, 7011879, 7672338
Acyl-CoA Oxidase | Butanoyl Coenzyme A + Ubiquinone-10 → Crotonoyl Coenzyme A + Ubiquinol-10 | mitochondrion | 1.3.3.6 | ACOX3 or ACOX1 | 17603022, 1774065, 3597357, 6240978, 7876265
Long-Chain-Acyl Coenzyme A Dehydrogenase | 2 Oxygen + 4 H+ + 2 NADPH + 2 Malonyl Coenzyme A + Gamma-Linolenoyl Coenzyme A ⇌ 2 H2O + 2 NADP+ + 4 CO2 + 2 CoA + Dihomo-Gamma-Linolenyl Coenzyme A | endoplasmic_reticulum | 2.3.1.86 | - | -
Long-Chain-Acyl Coenzyme A Dehydrogenase | CoA + 3-Oxolaur-Cis-5-Enoyl Coenzyme A → Acetyl Coenzyme A + Cis-Dodec-3-Enoyl Coenzyme A | mitochondrion | 2.3.1.86 | (ACAA2 and HADHB) or (HADHB and ACAA1) | -
Alcohol Dehydrogenase (NADP+) | NADP+ + L-Gulonate ⇌ H+ + NADPH + D-Glucuronate | cytoplasm | 1.1.1.2 | AKR1A1 | 1748675
2',3'-Cyclic-Nucleotide 3'-Phosphodiesterase | H2O + 2,3-Cyclic Uridine-5'-Monophosphate ⇌ H+ + 3-Uridine-5'-Monophosphate | extracellular | 3.1.4.37 | CNP | 12225906
3Alpha-Hydroxysteroid 3-Dehydrogenase (Si-Specific) | H+ + NADH + 5Alpha-Pregnane-3,20-Dione ⇌ NAD+ + Allopregnanolone | cytoplasm | 1.1.1.50 | - | 12416991
Steroid 21-Monooxygenase | Oxygen + H+ + NADH + Allopregnanolone → H2O + NAD+ + 21-Hydroxyallopregnanolone | cytoplasm | 1.14.99.10 | - | 12376740
NADPH:Quinone Reductase | H+ + NADPH + Dopaminochrome ⇌ NADP+ + Leukoaminochrome | cytoplasm | 1.6.5.5 | - | 9164836
Carboxylic Acid Dissociation | H2O + CO2 ⇌ H+ + Bicarbonate | cytoplasm | 4.2.1.1 | CA3 or CA12 or CA13 or CA4 or CA7 or CA14 or CA7 or CA12 or CA1 or CA9 or CA2 or CA6 | 11101628, 11172051, 11676494, 14600151, 7574487
Propanoate:Coa Ligase (AMP-Forming) Ec:6.2.1.1 Ec:6.2.1.17 | H+ + ATP + Propionate → Diphosphate + Propinol Adenylate | cytoplasm | 1.5.1.3 | ACSS3 or ACSS2 or ACSS1 | 10843999, 1924964, 2009071, 2884217, 7341659
Propinol Adenylate:Coa Ligase (AMP-Forming) Ec:6.2.1.17 Ec:6.2.1.1 | CoA + Propinol Adenylate → H+ + AMP + Propanoyl Coenzyme A | cytoplasm | 6.2.1.17 | ACSS3 or ACSS2 or ACSS1 | 10843999, 1924964, 2009071, 2884217, 7341659
Isocitrate:NADP+ Oxidoreductase (Decarboxylating) Ec:1.1.1.42 | NADP+ + Isocitric Acid ⇌ H+ + NADPH + Oxalosuccinate | cytoplasm | 1.1.1.42 | IDH1 or IDH2 | 10521434, 16489927, 9866202
Oxalosuccinate:NADP+ Oxidoreductase (Decarboxylating) Ec:1.1.1.42 | H+ + Oxalosuccinate → 2-Oxoglutarate + CO2 | cytoplasm | 1.1.1.42 | IDH1 | 16489927, 9866202
D-Glyceraldehyde:NAD+ Oxidoreductase Ec:1.2.1.3 | H2O + NAD+ + D-Glyceraldehyde ⇌ 2 H+ + NADH + D-Glycerate | cytoplasm | 1.2.1.3 | ALDH3A2 or ALDH2 or ALDH1B1 or ALDH9A1 or ALDH7A1 | 12705826, 170276, 6189823, 6285247, 8155713
Transport of De-Fuc Form of Pa6, Lysosomal | De-Fuc Form Of Pa6 (Wo Peptide Linkage) [cytoplasm] ⇌ De-Fuc Form Of Pa6 (Wo Peptide Linkage) [lysosome] | several | - | - | -
Carboxylesterase | H2O + Cocaine → H+ + Benzoate + Ecgoninium Methyl Ester | cytoplasm | 3.1.1.1, 3.1.1.84, 3.1.1.56 | CES5A or CES3 or CES2 or CES1 | -
GTP:5-Hydroxy-L-Lysine O-Phosphotransferase | GTP + Erythro-5-Hydroxy-L-Lysine ⇌ GDP + 5-Phosphonooxy-L-Lysine | cytoplasm | 2.7.1.81 | HYKK | -
5-Phosphonooxy-L-Lysine Phospho-Lyase | H2O + 5-Phosphonooxy-L-Lysine → Ammonium + Orthophosphate + L-Allysine | cytoplasm | 4.2.3.134 | PHYKPL | -
NADH:Ferricytochrome-B5 Oxidoreductase | NADH + 2 Ferricytochrome B5 → H+ + NAD+ + 2 Ferrocytochrome B5 | cytoplasm | 1.6.2.2 | CYB5R3 or CYB5R1 or CYB5R2 | 2500149, 6841358, 7294831, 8143727
Steroyl Coenzyme A, Hydrogen-Donor:Oxygen Oxidoreductase Polyunsaturated Fatty Acid Biosynthesis | Oxygen + 2 H+ + Palmitoyl Coenzyme A (N-C16:0 Coenzyme A) + 2 Ferrocytochrome B5 → 2 H2O + Palmitoleyl Coenzyme A + 2 Ferricytochrome B5 | cytoplasm | 1.14.19.1 | SCD or SCD5 | 15907797, 17530838, 18286258
Steroyl Coenzyme A, Hydrogen-Donor:Oxygen Oxidoreductase Polyunsaturated Fatty Acid Biosynthesis | Oxygen + 2 H+ + Stearoyl Coenzyme A (N-C18:0 Coenzyme A) + 2 Ferrocytochrome B5 → 2 H2O + Octadecenoyl Coenzyme A (N-C18:1 Coenzyme A) + 2 Ferricytochrome B5 | cytoplasm | 1.14.19.1 | SCD or SCD5 | 15907797, 17530838, 18286258
Glycerol-3-Phosphate 1-O-Acyltransferase | Octadecenoyl Coenzyme A (N-C18:1 Coenzyme A) + Glycerol 3-Phosphate → CoA + 1-(9Z-Octadecenoyl)-Sn-Glycero-3-Phosphate | cytoplasm | 2.3.1.15 | GPAT3 or GPAT4 | 12573444, 17170135, 17389595
Gentisate Aldehyde:NAD+ Oxidoreductase Tyrosine Metabolism | H2O + NAD+ + Gentisate Aldehyde ⇌ 2 H+ + NADH + 2,5-Dihydroxybenzoate | cytoplasm | 1.2.1.29 | - | 11569919, 16143537
Aldehyde Oxidase Tyrosine Metabolism | Hydrogen Peroxide + H+ + 2,5-Dihydroxybenzoate ⇌ H2O + Oxygen + Gentisate Aldehyde | cytoplasm | 1.2.3.1 | AOX1 | 11569919, 16143537
(S)-Methylmalonate Semialdehyde:NAD+ Oxidoreductase Valine, Leucine And Isoleucine Degradation | H2O + NAD+ + 2-Methyl-3-Oxopropanoate ⇌ 2 H+ + NADH + Methylmalonate | cytoplasm | 1.2.1.3 | ALDH3A2 or ALDH2 or ALDH1B1 or ALDH9A1 or ALDH7A1 | 10947204, 10989432, 1527093, 16683190, 8120000, 8155713, 8634152, 9787093
(S)-Methylmalonate Semialdehyde:Oxygen Oxidoreductase Valine, Leucine And Isoleucine Degradation | Hydrogen Peroxide + H+ + Methylmalonate ⇌ H2O + Oxygen + 2-Methyl-3-Oxopropanoate | cytoplasm | 1.2.3.1 | AOX1 | 11569919, 16143537
Sterol O-Acyltransferase | Cholesterol + Palmitoyl Coenzyme A (N-C16:0 Coenzyme A) → CoA + Cholest-5-En-3Beta-Yl Hexadecanoate | endoplasmic_reticulum | 2.3.1.26 | SOAT1 or SOAT2 | 2760547, 7822296, 9242919
Sterol Esterase | H2O + Cholest-5-En-3Beta-Yl Hexadecanoate → H+ + Cholesterol + Hexadecanoate (N-C16:0) | endoplasmic_reticulum | 3.1.1.13 | LIPA or CEL | 11230747, 8112342
Sterol O-Acyltransferase | Cholesterol + Trans-Hexadec-2-Enoyl Coenzyme A → CoA + Cholest-5-En-3Beta-Yl (9Z-Hexadecenoate) | endoplasmic_reticulum | 2.3.1.26 | SOAT1 or SOAT2 | 2760547, 7822296, 9242919
Sterol Esterase | H2O + Cholest-5-En-3Beta-Yl (9Z-Hexadecenoate) → H+ + Cholesterol + Hexadecenoate (N-C16:1) | endoplasmic_reticulum | 3.1.1.13 | LIPA or CEL | 11230747, 8112342
Sterol O-Acyltransferase | Cholesterol + Stearoyl Coenzyme A (N-C18:0 Coenzyme A) → CoA + Cholest-5-En-3Beta-Yl Octadecanoate | endoplasmic_reticulum | 2.3.1.26 | SOAT1 or SOAT2 | 2760547, 7822296, 9242919
Sterol Esterase | H2O + Cholest-5-En-3Beta-Yl Octadecanoate → H+ + Cholesterol + Octadecanoate (N-C18:0) | endoplasmic_reticulum | 3.1.1.13 | LIPA or CEL | 11230747, 8112342
Sterol O-Acyltransferase | Cholesterol + Octadecenoyl Coenzyme A (N-C18:1 Coenzyme A) → CoA + Cholest-5-En-3B-Yl (9Z-Octadecenoate) | endoplasmic_reticulum | 2.3.1.26 | SOAT1 or SOAT2 | 2760547, 7822296, 9242919
Sterol Esterase | H2O + Cholest-5-En-3B-Yl (9Z-Octadecenoate) → H+ + Cholesterol + Octadecenoate (N-C18:1) | endoplasmic_reticulum | 3.1.1.13 | LIPA or CEL | 11230747, 8112342
Sterol O-Acyltransferase | Cholesterol + Linoleic Coenzyme A → CoA + Cholest-5-En-3Beta-Yl (9Z,12Z-Octadecadienoate) | endoplasmic_reticulum | 2.3.1.26 | SOAT1 or SOAT2 | 2760547, 7822296, 9242919
Sterol Esterase | H2O + Cholest-5-En-3Beta-Yl (9Z,12Z-Octadecadienoate) → H+ + Cholesterol + Linoleate | endoplasmic_reticulum | 3.1.1.13 | LIPA or CEL | 11230747, 8112342
Sterol O-Acyltransferase | Cholesterol + Gamma-Linolenoyl Coenzyme A → CoA + Cholest-5-En-3Beta-Yl (9Z,12Z,15Z-Octadecatrienoate) | endoplasmic_reticulum | 2.3.1.26 | SOAT1 or SOAT2 | 2760547, 7822296, 9242919
Sterol Esterase | H2O + Cholest-5-En-3Beta-Yl (9Z,12Z,15Z-Octadecatrienoate) → H+ + Cholesterol + Alpha-Linolenate | endoplasmic_reticulum | 3.1.1.13 | LIPA or CEL | 11230747, 8112342
Sterol O-Acyltransferase | Cholesterol + Gamma-Linolenoyl Coenzyme A → CoA + Cholesterol-Ester-Gamma-Lin | endoplasmic_reticulum | 2.3.1.26 | SOAT1 or SOAT2 | 2760547, 7822296, 9242919
Sterol Esterase | H2O + Cholesterol-Ester-Gamma-Lin → H+ + Cholesterol + Gamma-Linolenate | endoplasmic_reticulum | 3.1.1.13 | LIPA or CEL | 11230747, 8112342
Sterol O-Acyltransferase | Cholesterol + Arachidonoyl Coenzyme A → CoA + Cholest-5-En-3Beta-Yl (5Z,8Z,11Z,14Z-Eicosatetraenoate) | endoplasmic_reticulum | 2.3.1.26 | SOAT1 or SOAT2 | 2760547, 7822296, 9242919
Sterol Esterase | H2O + Cholest-5-En-3Beta-Yl (5Z,8Z,11Z,14Z-Eicosatetraenoate) → Arachidonate + H+ + Cholesterol | endoplasmic_reticulum | 3.1.1.13 | LIPA or CEL | 11230747, 8112342
2-Deoxyuridine 5-Diphosphate:Oxidized-Thioredoxin 2-Oxidoreductase | H2O + Deoxyadenosine Diphosphate + Oxidized Thioredoxin → ADP + Reduced Thioredoxin | mitochondrion | 1.17.4.1 | RRM2B and RRM1 and RRM2 | 5553404, 5671058
NADPH:Oxidized-Thioredoxin Oxidoreductase | NADP+ + Reduced Thioredoxin → H+ + NADPH + Oxidized Thioredoxin | mitochondrion | 1.8.1.9 | TXNRD2 or TXNRD1 | 5553404, 5671058
ATP:Phosphorylase-B Phosphotransferase; | 4 ATP + 2 Phosphorylase-B → 4 ADP + Phosphorylase-A | cytoplasm | 2.7.11.19 | PHKA2 or PHKA1 or PHKB or PHKG2 or PHKG1 or CALM1 | -
[Phosphorylase A] Phosphohydrolase; | 4 H2O + Phosphorylase-A → 4 Orthophosphate + 2 Phosphorylase-B | cytoplasm | 3.1.3.17 | - | -
[Pyruvate Dehydrogenase (Lipoamide)]-Phosphate Phosphohydrolase | H2O + [Pyruvate Dehydrogenase (Acetyl-Transferring)] Phosphate → Orthophosphate + [Pyruvate Dehydrogenase (Acetyl-Transferring)] | cytoplasm | 3.1.3.43 | PDP1 or PDP2 | -
ATP:[Pyruvate Dehydrogenase (Lipoamide)] Phosphotransferase | ATP + [Pyruvate Dehydrogenase (Acetyl-Transferring)] → H+ + ADP + [Pyruvate Dehydrogenase (Acetyl-Transferring)] Phosphate | cytoplasm | 2.7.11.2 | PDK4 or PDK2 or PDK3 or PDK1 | -
Non-Specific Serine/Threonine Protein Kinase | ATP + Protein → ADP + Phosphoprotein | cytoplasm | 2.7.11.1, 2.7.11.8, 2.7.11.9, 2.7.11.10, 2.7.11.11, 2.7.11.12, 2.7.11.13, 2.7.11.17, 2.7.11.21, 2.7.11.22, 2.7.11.24, 2.7.11.25, 2.7.11.30, 2.7.12.1, 2.7.12.2 | CAMKK1 or PRKAR2B or MAP3K14 or MAP3K9 or CDKL3 or MARK4 or CDKL5 or CAMK1G or CDK11A or DYRK4 or MAP4K3 or MAP4K5 or CLK1 or PRKCH or VRK2 or MAP2K3 or DAPK2 or TRIO or MAPK9 or EIF2AK2 or CDK14 or CAMK2B or RIOK2 or CDK17 or WNK1 or HIPK2 or PKN2 or MAP2K4 or SLK or PRKCQ or CDK13 or PRKCZ or ROCK1 or MAST4 or MAPK6 or TESK2 or CSNK2A2 or CAMK2A or MAP4K4 or RPS6KA2 or MYO3B or PRKACA or RPS6KA6 or SPEG or MARK2 or STK10 or MAP3K13 or NUAK1 or MARK3 or MAP2K7 or PAK3 or ARAF or MKNK1 or MOK or STK17B or ULK2 or MAP3K4 or MAST2 or EIF2AK1 or NLK or AURKA or MAPKAPK5 or IRAK3 or MAP3K20 or TRPM7 or MAP3K1 or MYO3A or SRPK1 or CDC7 or MAST3 or MKNK2 or MAPK1 or CDKL1 or VRK1 or RPS6KA5 or SGK2 or STK4 or CSNK2A1 or PAK5 or RIOK3 or PIM2 or CDK16 or STK24 or MAPK3 or SGK3 or RIPK2 or IKBKB or STK3 or MAP4K1 or DMPK or VRK3 or AURKC or DYRK1B or AKT2 or PRKD2 or MAST1 or CDK6 or PRKAG2 or LIMK1 or TGFBR1 or TESK1 or MAPK8 or BMPR1A or MAP3K8 or RPS6KB1 or PRKAR1A or MAP2K6 or MAPK10 or HIPK3 or CAMKK2 or MAK or MAPK14 or STK38 or CILK1 or PRP4K or TTK or CERT1 or CLK4 or CSNK1A1 or PRKAR2A or NEK11 or MAPKAPK3 or ACVR2B or NEK4 or ACVR1 or STK16 or PASK or STK25 or PRKD3 or AAK1 or MARK1 or AKT3 or CDK18 or NEK2 or RPS6KA1 or STK11 or SGK1 or TRPM6 or NEK6 or NEK9 or MASTL or ACVR2A or CIT or PKN1 or CDK2 or ACVR1C or RIOK1 or GTF2F1 or STK35 or WNK4 or PRKCG or MAP2K2 or DYRK2 or PKMYT1 or EIF2AK4 or RIPK3 or PRKCSH or STK33 or PAK4 or MAP3K10 or PNCK or LATS1 or PRKAB2 or RAF1 or PRKAA1 or CDK8 or DSTYK or DCLK1 or CSNK1G2 or CDK7 or IRAK2 or CAMK1 or ROCK2 or ERN2 or STK26 or TAOK3 or SRPK2 or MAP3K7 or AMHR2 or CDK4 or ACVR1B or NEK3 or RPS6KC1 or CDK9 or PRPF4 or PIM1 or RIPK1 or NEK1 or MAP2K5 or PAK6 or CDK15 or PRKG2 or BMPR1B or BMP2K or CDKL2 or ACVRL1 or MAP3K12 or TSSK4 or ULK3 or PDPK1 or MINK1 or CSNK1D or MAPK4 or HUNK or AKT1 or PLK4 or MAP3K6 or PRKACB or IKBKE or DYRK3 or MAP3K21 or CDC42BPA or CAMK2D or PLK2 or MYLK4 or TLK2 or CASK or TAF1 or PSKH2 or CAMK2G or PAK1 or ATM or CHEK1 or TAOK2 or LATS2 or CSNK1G3 or NEK7 or UHMK1 or CAMK4 or STK32B or PRKCA or LRRK1 or TNIK or CDK19 or TTN or CDK20 or MAPK13 or BUB1B or SMG1 or DYRK1A or BRAF or PINK1 or PSKH1 or KALRN or PKN3 or BRSK1 or TAOK1 or SIK3 or NEK8 or RPS6KA4 or PRKAA2 or TSSK3 or MAPKAPK2 or HIPK1 or STK36 or TGFBR2 or NUAK2 or PRKCI or SNRK or PRKCD or STK17A or CDK5 or FASTK or PRKACG or WNK2 or MELK or STK32C or ILK or WEE1 or MAPK7 or PRKCB or PLK1 or CDK12 or DAPK3 or ULK4 or MAP4K2 or PBK or MLKL or MAP2K1 or CSNK1G1 or STK32A or BUB1 or MAP3K2 or SIK2 or CDK1 or DCLK2 or PRKCE or CDC42BPG or EIF2AK3 or TP53RK or MOS or OXSR1 or MAP3K11 or PLK3 or BRSK2 or ATR or RPS6KB2 or CLK2 or ULK1 or RPS6KA3 or TSSK6 or ERN1 or GAK or AURKB or CLK3 or CSNK1A1L or PAK2 or MAP3K15 or MAPK15 or LMTK1 or LIMK2 or CAMK1D or RIPK4 or TBK1 or CHEK2 or PRKX or IRAK1 or PRKD1 or SRPK3 or CDK10 or MAPK11 or PRKG1 or BCR or MAPK12 or PRKAR1B or SBK1 or LRRK2 or STK31 or PIK3R4 or WNK3 or DAPK1 or NEK5 or MAP3K5 or IRAK4 or PIM3 or TLK1 or STK39 or CDC42BPB or MAP3K3 or BMPR2 or WHR1 or CSNK2B or CDKL4 or TSSK2 or STK38L or TSSK1B or CHUK or CSNK1E or WEE2 or CDK11B or CDK3 or PRKDC | -
Phosphoprotein Phosphohydrolase | H2O + Phosphoprotein → Orthophosphate + Protein | cytoplasm | 3.1.3.16 | PPP5C or PHLPP2 or CTDP1 or PPP2R3A or PPP2R2C or DUSP13B or DUSP12 or PHLPP1 or SSH1 or PPEF1 or PPM1F or CDKN3 or PPM1A or PPP2CB or PPP2R1A or PPP3CB or DUSP3 or PTPMT1 or DUSP16 or EPM2A or DUSP22 or PPP2CA or PPM1G or PPP6C or PPP1R3C or DUSP1 or DUSP4 or PPP3CC or RPAP2 or STYXL1 or DUSP9 or PPP1R1B or ILKAP or DUSP26 or PPP1R1A or PPP2R1B or PPM1B or DUSP5 or PPP3CA or DUSP6 or SSH2 or DUSP10 or DUSP11 or CTDSP1 or CTDSPL or DUSP15 or PPP4C or PPP1R3A or PPEF2 or PPP2R2B or DUSP2 or DUSP23 or SSU72 or DUSP14 or DUSP19 or PPM1K or DUSP7 or PPM1M or UBLCP1 or DUSP18 or PPP2R3B or PPM1D or PPP1CA or SSH3 or PPM1E or CTDSP2 or PPP1R2 or DUSP8 or PPP1CC or PPP3R2 or DUSP28 or DUSP29 or DUSP21 or STYXL2 or PPP1CB or PPP3R1 or PPP2R2A or PGAM5 | -
Boundary reactions, extracellular, leaves the system: 1-Phosphatidyl-1D-Myo-Inositol; 5-S-Glutathionyl-L-Dopa; Galactosyl Glucosyl Ceramide; Gibberellin A1; Ganglioside Gm1; N-Acetyl-Beta-D-Galactosaminyl-(1->4)-[Alpha-N-Acetylneuraminosyl-(2->3)]-Beta-D-Galactosyl-Beta-D-Glucosyl-(1<->1)-Ceramide Anion.